Cardiolipin Biosynthesis CL(8:0/10:0/16:0/18:0) (SMP0667203)

Organism: Rattus norvegicus
Category: Metabolite Pathway / Metabolic
Propagated by homology from SMP0226297

Description
Cardiolipin (CL) is an important component of the inner mitochondrial membrane where it constitutes about 20% of the total lipid composition. It is essential for the optimal function of numerous enzymes that are involved in mitochondrial energy metabolism (Wikipedia). Cardiolipin biosynthesis occurs mainly in the mitochondria, but there also exists an alternative synthesis route for CDP-diacylglycerol that takes place in the endoplasmic reticulum. This second route may supplement this pathway. All membrane-localized enzymes are coloured dark green in the image. First, dihydroxyacetone phosphate (or glycerone phosphate) from glycolysis is used by the cytosolic enzyme glycerol-3-phosphate dehydrogenase [NAD(+)] to synthesize sn-glycerol 3-phosphate. Second, the mitochondrial outer membrane enzyme glycerol-3-phosphate acyltransferase esterifies an acyl-group to the sn-1 position of sn-glycerol 3-phosphate to form 1-acyl-sn-glycerol 3-phosphate (lysophosphatidic acid or LPA). Third, the enzyme 1-acyl-sn-glycerol-3-phosphate acyltransferase converts LPA into phosphatidic acid (PA or 1,2-diacyl-sn-glycerol 3-phosphate) by esterifying an acyl-group to the sn-2 position of the glycerol backbone. PA is then transferred to the inner mitochondrial membrane to continue cardiolipin synthesis. Fourth, magnesium-dependent phosphatidate cytidylyltransferase catalyzes the conversion of PA into CDP-diacylglycerol. Fifth, CDP-diacylglycerol--glycerol-3-phosphate 3-phosphatidyltransferase synthesizes phosphatidylglycerophosphate (PGP). Sixth, phosphatidylglycerophosphatase and protein-tyrosine phosphatase dephosphorylates PGP to form phosphatidylglycerol (PG). Last, cardiolipin synthase catalyzes the synthesis of cardiolipin by transferring a phosphatidyl group from a second CDP-diacylglycerol to PG. It requires a divalent metal cation cofactor.

References
PMID 15057822, PMID 22673903, PMID 15489334, PMID 15632090